A KEGG organism pathway
Organism: Carboxydocella thermautotrophica (Prokaryotes > Bacteria > Clostridia > Carboxydocella)
Projected from a reference pathway through KEGG orthologs, so not all of it need apply to this organism.
Only part of this genome's gene assignments is listed here. (part 2 of 5)

Reaction sequence 17:
(5) D-Ribulose 5-phosphate <=> D-Ribose 5-phosphate. D-Ribose 5-phosphate <=> D-Ribulose 5-phosphate (R01056, EC 5.3.1.6). Catalysed by ribose 5-phosphate isomerase B: CFE_0337.

Reaction sequence 18:
(1) Pantothenate <=> D-4'-Phosphopantothenate. ATP + Pantothenate <=> ADP + D-4'-Phosphopantothenate (R03018, EC 2.7.1.33). Catalysed by type III pantothenate kinase: CFE_0101.
(2) D-4'-Phosphopantothenate <=> (R)-4'-Phosphopantothenoyl-L-cysteine. CTP + D-4'-Phosphopantothenate + L-Cysteine <=> CMP + Diphosphate + (R)-4'-Phosphopantothenoyl-L-cysteine (R04231, EC 6.3.2.5). Catalysed by phosphopantothenoylcysteine decarboxylase / phosphopantothenate---cysteine ligase: CFE_1120.
(3) (R)-4'-Phosphopantothenoyl-L-cysteine <=> Pantetheine 4'-phosphate. (R)-4'-Phosphopantothenoyl-L-cysteine <=> Pantetheine 4'-phosphate + CO2 (R03269, EC 4.1.1.36). Catalysed by phosphopantothenoylcysteine decarboxylase / phosphopantothenate---cysteine ligase: CFE_1120.
(4) Pantetheine 4'-phosphate <=> Dephospho-CoA. ATP + Pantetheine 4'-phosphate <=> Diphosphate + Dephospho-CoA (R03035, EC 2.7.7.3). Catalysed by pantetheine-phosphate adenylyltransferase: CFE_1774.
(5) Dephospho-CoA <=> CoA. ATP + Dephospho-CoA <=> ADP + CoA (R00130, EC 2.7.1.24). Catalysed by dephospho-CoA kinase: CFE_0689.

Reaction sequence 19:
(1) Pimeloyl-[acyl-carrier protein] <=> 8-Amino-7-oxononanoate. Pimeloyl-[acyl-carrier protein] + L-Alanine <=> 8-Amino-7-oxononanoate + Acyl-carrier protein + CO2 (R10124, EC 2.3.1.47). Catalysed by 8-amino-7-oxononanoate synthase: CFE_1508.
(2) New starting compound: Pimeloyl-CoA <=> 8-Amino-7-oxononanoate. Pimeloyl-CoA + L-Alanine <=> 8-Amino-7-oxononanoate + CoA + CO2 (R03210, EC 2.3.1.47). Catalysed by 8-amino-7-oxononanoate synthase: CFE_1508.
(3) 8-Amino-7-oxononanoate <=> 7,8-Diaminononanoate. S-Adenosyl-L-methionine + 8-Amino-7-oxononanoate <=> S-Adenosyl-4-methylthio-2-oxobutanoate + 7,8-Diaminononanoate (R03231, EC 2.6.1.62). Catalysed by adenosylmethionine---8-amino-7-oxononanoate aminotransferase: CFE_1509.
(4) 7,8-Diaminononanoate <=> Dethiobiotin. ATP + 7,8-Diaminononanoate + CO2 <=> ADP + Orthophosphate + Dethiobiotin (R03182, EC 6.3.3.3). Catalysed by dethiobiotin synthetase: CFE_1507.
(5) Dethiobiotin <=> Biotin. Dethiobiotin + Sulfur donor + 2 S-Adenosyl-L-methionine + 2 e- + 2 H+ <=> Biotin + 2 L-Methionine + 2 5'-Deoxyadenosine (R01078, EC 2.8.1.6). Catalysed by biotin synthase: CFE_2042.

Reaction sequence 20:
(1) Glycine + Lipoylprotein <=> [Protein]-S8-aminomethyldihydrolipoyllysine + CO2 (R03425, EC 1.4.4.2). Catalysed by glycine cleavage system P protein (glycine dehydrogenase) subunit 1: CFE_0889; glycine cleavage system P protein (glycine dehydrogenase) subunit 2: CFE_0890.
(2) [Protein]-S8-aminomethyldihydrolipoyllysine + Tetrahydrofolate <=> Dihydrolipoylprotein + 5,10-Methylenetetrahydrofolate + Ammonia (R04125, EC 2.1.2.10). Catalysed by glycine cleavage system T protein (aminomethyltransferase): CFE_0887.
(3) Dihydrolipoylprotein <=> Lipoylprotein. Dihydrolipoylprotein + NAD+ <=> Lipoylprotein + NADH + H+ (R03815, EC 1.8.1.4). Catalysed by dihydrolipoyl dehydrogenase: CFE_2278.
(4) From the substrate of step 2: Glycine + Tetrahydrofolate <=> Ammonia + 5,10-Methylenetetrahydrofolate. Glycine + Tetrahydrofolate + NAD+ <=> 5,10-Methylenetetrahydrofolate + Ammonia + CO2 + NADH + H+ (R01221, EC 1.4.1.27). Catalysed by glycine cleavage system P protein (glycine dehydrogenase) subunit 1: CFE_0889; glycine cleavage system P protein (glycine dehydrogenase) subunit 2: CFE_0890; dihydrolipoyl dehydrogenase: CFE_2278; glycine cleavage system T protein (aminomethyltransferase): CFE_0887; glycine cleavage system H protein: CFE_0888.

Reaction sequence 21:
(1) Dimethylallyl diphosphate + Isopentenyl diphosphate <=> Geranyl diphosphate. Dimethylallyl diphosphate + Isopentenyl diphosphate <=> Diphosphate + Geranyl diphosphate (R01658, EC 2.5.1.1). Catalysed by geranylgeranyl diphosphate synthase, type II: CFE_0956.
(2) Geranyl diphosphate + Isopentenyl diphosphate <=> trans,trans-Farnesyl diphosphate. Geranyl diphosphate + Isopentenyl diphosphate <=> Diphosphate + trans,trans-Farnesyl diphosphate (R02003, EC 2.5.1.10). Catalysed by geranylgeranyl diphosphate synthase, type II: CFE_0956.
(3) trans,trans-Farnesyl diphosphate + Isopentenyl diphosphate <=> Geranylgeranyl diphosphate. trans,trans-Farnesyl diphosphate + Isopentenyl diphosphate <=> Diphosphate + Geranylgeranyl diphosphate (R02061, EC 2.5.1.29). Catalysed by geranylgeranyl diphosphate synthase, type II: CFE_0956.

Reaction sequence 22 (genes listed for only part of it):
(1) IMP <=> N6-(1,2-Dicarboxyethyl)-AMP. GTP + IMP + L-Aspartate <=> GDP + Orthophosphate + N6-(1,2-Dicarboxyethyl)-AMP (R01135, EC 6.3.4.4). Catalysed by adenylosuccinate synthase: CFE_2724.
(2) N6-(1,2-Dicarboxyethyl)-AMP <=> AMP. Reaction R01083.
(3) AMP <=> ADP. ATP + AMP <=> 2 ADP (R00127, EC 2.7.4.3). Catalysed by adenylate kinase: CFE_1640.
(4) ADP <=> ATP. ATP + NDP <=> ADP + Nucleoside triphosphate (R00331, EC 2.7.4.6). Catalysed by nucleoside-diphosphate kinase: CFE_0086.

Reaction sequence 23:
(1) L-Glutamate <=> L-Glutamyl 5-phosphate. ATP + L-Glutamate <=> ADP + L-Glutamyl 5-phosphate (R00239, EC 2.7.2.11). Catalysed by glutamate 5-kinase: CFE_0772.
(2) L-Glutamyl 5-phosphate <=> L-Glutamate 5-semialdehyde. L-Glutamate 5-semialdehyde + Orthophosphate + NADP+ <=> L-Glutamyl 5-phosphate + NADPH + H+ (R03313, EC 1.2.1.41). Catalysed by glutamate-5-semialdehyde dehydrogenase: CFE_0773.
(3) L-Glutamate 5-semialdehyde <=> (S)-1-Pyrroline-5-carboxylate. L-Glutamate 5-semialdehyde <=> (S)-1-Pyrroline-5-carboxylate + H2O (R03314). Non-enzymatic.
(4) (S)-1-Pyrroline-5-carboxylate <=> L-Proline. L-Proline + NADP+ <=> (S)-1-Pyrroline-5-carboxylate + NADPH + H+ (R01251, EC 1.5.1.2). Catalysed by pyrroline-5-carboxylate reductase: CFE_1812.

Reaction sequence 24 (genes listed for only part of it):
(1) 3-Methyl-2-oxobutanoic acid + Acetyl-CoA <=> alpha-Isopropylmalate. Reaction R01213.
(2) alpha-Isopropylmalate => (2R,3S)-3-Isopropylmalate. alpha-Isopropylmalate <=> 2-Isopropylmaleate + H2O (R03968, EC 4.2.1.33). Catalysed by 3-isopropylmalate/(R)-2-methylmalate dehydratase large subunit: CFE_0725; 3-isopropylmalate/(R)-2-methylmalate dehydratase small subunit: CFE_0726. Then: (2R,3S)-3-Isopropylmalate <=> 2-Isopropylmaleate + H2O (R04001, EC 4.2.1.33). Catalysed by 3-isopropylmalate/(R)-2-methylmalate dehydratase large subunit: CFE_0725; 3-isopropylmalate/(R)-2-methylmalate dehydratase small subunit: CFE_0726.
(3) (2R,3S)-3-Isopropylmalate <=> 4-Methyl-2-oxopentanoate. (2R,3S)-3-Isopropylmalate + NAD+ <=> (2S)-2-Isopropyl-3-oxosuccinate + NADH + H+ (R04426, EC 1.1.1.85). Catalysed by 3-isopropylmalate dehydrogenase: CFE_0727. Then: 4-Methyl-2-oxopentanoate + CO2 <=> (2S)-2-Isopropyl-3-oxosuccinate (R01652). Non-enzymatic.

Reaction sequence 25 (genes listed for only part of it):
(1) Acetyl-CoA <=> Malonyl-CoA. ATP + Acetyl-CoA + HCO3- <=> ADP + Orthophosphate + Malonyl-CoA (R00742, EC 6.4.1.2). Catalysed by acetyl-CoA carboxylase, biotin carboxylase subunit: CFE_0944; acetyl-CoA carboxylase carboxyl transferase subunit alpha: CFE_0678; acetyl-CoA carboxylase carboxyl transferase subunit beta: CFE_0677; acetyl-CoA carboxylase biotin carboxyl carrier protein: CFE_1436.
(2) Malonyl-CoA <=> Malonyl-[acyl-carrier protein]. Malonyl-CoA + Acyl-carrier protein <=> CoA + Malonyl-[acyl-carrier protein] (R01626, EC 2.3.1.39). Catalysed by [acyl-carrier-protein] S-malonyltransferase: CFE_0982.
(3) From the substrate of step 1: Acetyl-CoA <=> Acetyl-[acyl-carrier protein]. Reaction R01624.
(4) Acetyl-[acyl-carrier protein] + Malonyl-[acyl-carrier protein] <=> Acetoacetyl-[acp]. Reaction R04355.
  Alternative to steps 3-4: Acetyl-CoA + Malonyl-[acyl-carrier protein] <=> Acetoacetyl-[acp]. Acetyl-CoA + Malonyl-[acyl-carrier protein] <=> Acetoacetyl-[acp] + CoA + CO2 (R10707, EC 2.3.1.180). Catalysed by 3-oxoacyl-[acyl-carrier-protein] synthase III: CFE_0980.

Reaction sequence 26:
(1) Phosphatidate <=> CDP-diacylglycerol. CTP + Phosphatidate <=> Diphosphate + CDP-diacylglycerol (R01799, EC 2.7.7.41). Catalysed by phosphatidate cytidylyltransferase: CFE_1555.
(2) CDP-diacylglycerol <=> Phosphatidylserine. CDP-diacylglycerol + L-Serine <=> CMP + Phosphatidylserine (R01800, EC 2.7.8.8). Catalysed by CDP-diacylglycerol---serine O-phosphatidyltransferase: CFE_1632.
(3) Phosphatidylserine <=> Phosphatidylethanolamine. Phosphatidylserine <=> Phosphatidylethanolamine + CO2 (R02055, EC 4.1.1.65). Catalysed by phosphatidylserine decarboxylase: CFE_1634.

Reaction sequence 27:
(1) Carbamoyl phosphate + L-Ornithine <=> L-Citrulline. Carbamoyl phosphate + L-Ornithine <=> Orthophosphate + L-Citrulline (R01398, EC 2.1.3.3). Catalysed by ornithine carbamoyltransferase: CFE_2606.
(2) L-Citrulline + L-Aspartate <=> N-(L-Arginino)succinate. ATP + L-Citrulline + L-Aspartate <=> AMP + Diphosphate + N-(L-Arginino)succinate (R01954, EC 6.3.4.5). Catalysed by argininosuccinate synthase: CFE_2604.
(3) N-(L-Arginino)succinate <=> L-Arginine + Fumarate. N-(L-Arginino)succinate <=> Fumarate + L-Arginine (R01086, EC 4.3.2.1). Catalysed by argininosuccinate lyase: CFE_2603.

Reaction sequence 28 (genes listed for only part of it):
(1) D-Glucose 1-phosphate <=> UDP-glucose. UTP + D-Glucose 1-phosphate <=> Diphosphate + UDP-glucose (R00289, EC 2.7.7.9). Catalysed by UTP--glucose-1-phosphate uridylyltransferase: CFE_0748.
(2) UDP-glucose <=> Amylose. UDP-glucose + Amylose <=> UDP + Amylose (R00292, EC 2.4.1.11). Catalysed by glycogen synthase: CFE_1108.
(3) From the substrate of step 1: D-Glucose 1-phosphate <=> ADP-glucose. Reaction R00948.
(4) ADP-glucose <=> Amylose. ADP-glucose + Amylose <=> ADP + Amylose (R02421, EC 2.4.1.21). Catalysed by starch synthase: CFE_0228.
(5) Amylose <=> Starch. Reaction R02110.

Reaction sequence 29:
(1) D-Fructose 6-phosphate <=> D-Mannose 6-phosphate. D-Mannose 6-phosphate <=> D-Fructose 6-phosphate (R00772, EC 5.3.1.8). Catalysed by mannose-6-phosphate isomerase: CFE_2046.
(2) D-Mannose 6-phosphate <=> D-Mannose 1-phosphate (R01818, EC 5.4.2.8). Catalysed by mannose-1-phosphate guanylyltransferase / phosphomannomutase: CFE_2112.
(3) D-Mannose 1-phosphate <=> GDP-mannose. GTP + D-Mannose 1-phosphate <=> Diphosphate + GDP-mannose (R00885, EC 2.7.7.13). Catalysed by mannose-1-phosphate guanylyltransferase: CFE_1243; mannose-1-phosphate guanylyltransferase / phosphomannomutase: CFE_2112.

Reaction sequence 30:
(1) L-Serine <=> O-Acetyl-L-serine. L-Serine + Acetyl-CoA <=> O-Acetyl-L-serine + CoA (R00586, EC 2.3.1.30). Catalysed by serine O-acetyltransferase: CFE_2693.
(2) O-Acetyl-L-serine + Hydrogen sulfide <=> L-Cysteine. O-Acetyl-L-serine + Hydrogen sulfide <=> L-Cysteine + Acetate (R00897, EC 2.5.1.47). Catalysed by cysteine synthase: CFE_1803.

Reaction sequence 31:
(1) Acetyl-CoA <=> Acetyl phosphate. Acetyl-CoA + Orthophosphate <=> CoA + Acetyl phosphate (R00230, EC 2.3.1.8). Catalysed by phosphate acetyltransferase: CFE_1769; putative phosphotransacetylase: CFE_0905.
(2) Acetyl phosphate <=> Acetate. ATP + Acetate <=> ADP + Acetyl phosphate (R00315, EC 2.7.2.1). Catalysed by acetate kinase: CFE_1768.

Reaction sequence 32:
(1) L-Proline <=> (S)-1-Pyrroline-5-carboxylate. L-Proline + Quinone <=> (S)-1-Pyrroline-5-carboxylate + Hydroquinone (R01253, EC 1.5.5.2). Catalysed by proline dehydrogenase: CFE_2395.
(2) (S)-1-Pyrroline-5-carboxylate <=> L-Glutamate 5-semialdehyde. L-Glutamate 5-semialdehyde <=> (S)-1-Pyrroline-5-carboxylate + H2O (R03314). Non-enzymatic.
(3) L-Glutamate 5-semialdehyde <=> L-Glutamate. L-Glutamate 5-semialdehyde + NADP+ + H2O <=> L-Glutamate + NADPH + H+ (R13148, EC 1.2.1.88). Catalysed by 1-pyrroline-5-carboxylate dehydrogenase: CFE_2396.

Reaction sequence 33:
(1) UDP-N-acetyl-alpha-D-glucosamine <=> UDP-N-acetyl-D-mannosamine (R00420, EC 5.1.3.14). Catalysed by UDP-N-acetylglucosamine 2-epimerase (non-hydrolysing): CFE_0342.
(2) UDP-N-acetyl-D-mannosamine <=> UDP-N-acetyl-D-mannosaminouronate. UDP-N-acetyl-D-mannosamine + 2 NAD+ + H2O <=> UDP-N-acetyl-D-mannosaminouronate + 2 NADH + 2 H+ (R03317, EC 1.1.1.336). Catalysed by UDP-N-acetyl-D-mannosaminuronic acid dehydrogenase: CFE_0403.

Reaction sequence 34 (genes listed for only part of it):
(1) CO2 + D-Ribulose 1,5-bisphosphate <=> 3-Phospho-D-glycerate. Reaction R00024.
(2) 3-Phospho-D-glycerate <=> 3-Phospho-D-glyceroyl phosphate. Reaction R01512 (CFE_0547), as in step 7 of reaction sequence 3.
(3) 3-Phospho-D-glyceroyl phosphate <=> D-Glyceraldehyde 3-phosphate. Reaction R01061 (CFE_0546, CFE_1048), as in step 6 of reaction sequence 3. Alternatively: Reaction R01063 (CFE_1048), as in step 6 of reaction sequence 3.
(4) D-Glyceraldehyde 3-phosphate <=> Glycerone phosphate. Reaction R01015 (CFE_0548), as in step 5 of reaction sequence 3.
(5) D-Glyceraldehyde 3-phosphate + Glycerone phosphate <=> D-Fructose 1,6-bisphosphate. Reaction R01068 (CFE_0317), as in step 4 of reaction sequence 3.
(6) D-Fructose 1,6-bisphosphate <=> D-Fructose 6-phosphate. D-Fructose 1,6-bisphosphate + H2O <=> D-Fructose 6-phosphate + Orthophosphate (R00762, EC 3.1.3.11). Catalysed by fructose-1,6-bisphosphatase II: CFE_0326.
(7) D-Fructose 6-phosphate + D-Glyceraldehyde 3-phosphate <=> D-Erythrose 4-phosphate + D-Xylulose 5-phosphate. Reaction R01067 (CFE_2094, CFE_2095), as in step 1 of reaction sequence 17.
(8) D-Erythrose 4-phosphate + Glycerone phosphate <=> Sedoheptulose 1,7-bisphosphate. Sedoheptulose 1,7-bisphosphate <=> Glycerone phosphate + D-Erythrose 4-phosphate (R01829, EC 4.1.2.13). Catalysed by fructose-bisphosphate aldolase, class II: CFE_0317.
(9) From the product of step 7: D-Erythrose 4-phosphate + D-Fructose 6-phosphate <=> Sedoheptulose 7-phosphate + D-Glyceraldehyde 3-phosphate. Reaction R08575 (CFE_0318), as in step 2 of reaction sequence 17.
(10) From the product of step 8: Sedoheptulose 1,7-bisphosphate <=> Sedoheptulose 7-phosphate. Reaction R01845.
(11) Sedoheptulose 7-phosphate + D-Glyceraldehyde 3-phosphate <=> D-Ribose 5-phosphate + D-Xylulose 5-phosphate. Reaction R01641 (CFE_2094, CFE_2095), as in step 3 of reaction sequence 17.
(12) D-Ribose 5-phosphate <=> D-Ribulose 5-phosphate. Reaction R01056 (CFE_0337), as in step 5 of reaction sequence 17.
(13) From the product of step 11: D-Xylulose 5-phosphate <=> D-Ribulose 5-phosphate. Reaction R01529 (CFE_1131), as in step 4 of reaction sequence 17.
(14) D-Ribulose 5-phosphate <=> D-Ribulose 1,5-bisphosphate. Reaction R01523.

Reaction sequence 35 (genes listed for only part of it):
(1) Uroporphyrinogen III <=> Precorrin 2. Reaction R03194 (CFE_1687), as in step 6 of reaction sequence 7.
(2) Precorrin 2 <=> Sirohydrochlorin. Reaction R03947 (CFE_1690), as in step 7 of reaction sequence 7.
(3) Sirohydrochlorin <=> Cobalt-sirohydrochlorin. Reaction R05807.
(4) Cobalt-sirohydrochlorin <=> Cobalt-factor III. Cobalt-sirohydrochlorin + S-Adenosyl-L-methionine <=> Cobalt-factor III + S-Adenosyl-L-homocysteine (R05808, EC 2.1.1.151). Catalysed by precorrin-2/cobalt-factor-2 C20-methyltransferase: CFE_1394.
(5) Cobalt-factor III <=> Cobalt-precorrin 4. S-Adenosyl-L-methionine + Cobalt-factor III + Reduced acceptor <=> S-Adenosyl-L-homocysteine + Cobalt-precorrin 4 + Acceptor (R11580, EC 2.1.1.272). Catalysed by precorrin-3B C17-methyltransferase / cobalt-factor III methyltransferase: CFE_1397.
(6) Cobalt-precorrin 4 <=> Cobalt-precorrin 5A. Cobalt-precorrin 4 + S-Adenosyl-L-methionine <=> Cobalt-precorrin 5A + S-Adenosyl-L-homocysteine (R05810, EC 2.1.1.271). Catalysed by precorrin-4/cobalt-precorrin-4 C11-methyltransferase: CFE_1395.
(7) Cobalt-precorrin 5A <=> Cobalt-precorrin 5B. Cobalt-precorrin 5A + H2O <=> Cobalt-precorrin 5B + Acetaldehyde (R07772, EC 3.7.1.12). Catalysed by cobalt-precorrin 5A hydrolase: CFE_1396.
(8) Cobalt-precorrin 5B <=> Cobalt-precorrin 6. Cobalt-precorrin 5B + S-Adenosyl-L-methionine <=> Cobalt-precorrin 6 + S-Adenosyl-L-homocysteine (R07773, EC 2.1.1.195). Catalysed by cobalt-precorrin-5B (C1)-methyltransferase: CFE_1392.
(9) Cobalt-precorrin 6 <=> Cobalt-dihydro-precorrin 6. Reaction R05812.
(10) Cobalt-dihydro-precorrin 6 <=> Cobalt-precorrin 7. Cobalt-dihydro-precorrin 6 + S-Adenosyl-L-methionine <=> Cobalt-precorrin 7 + S-Adenosyl-L-homocysteine + CO2 (R07774, EC 2.1.1.196). Catalysed by precorrin-6B C5,15-methyltransferase / cobalt-precorrin-6B C5,C15-methyltransferase: CFE_1393.
(11) Cobalt-precorrin 7 <=> Cobalt-precorrin 8. Cobalt-precorrin 7 + S-Adenosyl-L-methionine <=> Cobalt-precorrin 8 + S-Adenosyl-L-homocysteine (R07775, EC 2.1.1.289). Catalysed by precorrin-6B C5,15-methyltransferase / cobalt-precorrin-6B C5,C15-methyltransferase: CFE_1393.
(12) Cobalt-precorrin 8 <=> Cobyrinate (R05814, EC 5.4.99.60). Catalysed by precorrin-8X/cobalt-precorrin-8 methylmutase: CFE_1400.
(13) Cobyrinate <=> Cob(II)yrinate a,c diamide. Cobyrinate + 2 L-Glutamine + 2 ATP + 2 H2O <=> Cob(II)yrinate a,c diamide + 2 L-Glutamate + 2 ADP + 2 Orthophosphate (R05815, EC 6.3.5.11). Catalysed by cobyrinic acid a,c-diamide synthase: CFE_1401.

Reaction sequence 36 (genes listed for only part of it):
(1) GTP <=> Formamidopyrimidine nucleoside triphosphate. GTP + H2O <=> Formamidopyrimidine nucleoside triphosphate (R00428, EC 3.5.4.16). Catalysed by GTP cyclohydrolase IA: CFE_1354.
(2) Formamidopyrimidine nucleoside triphosphate <=> 2,5-Diaminopyrimidine nucleoside triphosphate. Formamidopyrimidine nucleoside triphosphate + H2O <=> 2,5-Diaminopyrimidine nucleoside triphosphate + Formate (R05046, EC 3.5.4.16). Catalysed by GTP cyclohydrolase IA: CFE_1354.
(3) 2,5-Diaminopyrimidine nucleoside triphosphate <=> 2,5-Diamino-6-(5'-triphosphoryl-3',4'-trihydroxy-2'-oxopentyl)-amino-4-oxopyrimidine (R05048, EC 3.5.4.16). Catalysed by GTP cyclohydrolase IA: CFE_1354.
(4) 2,5-Diamino-6-(5'-triphosphoryl-3',4'-trihydroxy-2'-oxopentyl)-amino-4-oxopyrimidine <=> 7,8-Dihydroneopterin 3'-triphosphate. 7,8-Dihydroneopterin 3'-triphosphate + H2O <=> 2,5-Diamino-6-(5'-triphosphoryl-3',4'-trihydroxy-2'-oxopentyl)-amino-4-oxopyrimidine (R04639, EC 3.5.4.16). Catalysed by GTP cyclohydrolase IA: CFE_1354.
(5) 7,8-Dihydroneopterin 3'-triphosphate <=> Dihydroneopterin phosphate. Reaction R04638.
(6) Dihydroneopterin phosphate <=> 7,8-Dihydroneopterin. Reaction R04621.
(7) 7,8-Dihydroneopterin <=> 6-(Hydroxymethyl)-7,8-dihydropterin. 7,8-Dihydroneopterin <=> Glycolaldehyde + 6-(Hydroxymethyl)-7,8-dihydropterin (R03504, EC 4.1.2.25). Catalysed by 7,8-dihydroneopterin aldolase/epimerase/oxygenase: CFE_0091.
(8) 6-(Hydroxymethyl)-7,8-dihydropterin <=> 6-Hydroxymethyl-7,8-dihydropterin diphosphate. ATP + 6-(Hydroxymethyl)-7,8-dihydropterin <=> AMP + 6-Hydroxymethyl-7,8-dihydropterin diphosphate (R03503, EC 2.7.6.3). Catalysed by 2-amino-4-hydroxy-6-hydroxymethyldihydropteridine diphosphokinase: CFE_0092.
(9) From the product of step 7: 6-(Hydroxymethyl)-7,8-dihydropterin <=> Dihydropteroate. 6-(Hydroxymethyl)-7,8-dihydropterin + 4-Aminobenzoate <=> Dihydropteroate + H2O (R03066, EC 2.5.1.15). Catalysed by dihydropteroate synthase: CFE_0090.
(10) From the product of step 8: 6-Hydroxymethyl-7,8-dihydropterin diphosphate <=> Dihydropteroate. 6-Hydroxymethyl-7,8-dihydropterin diphosphate + 4-Aminobenzoate <=> Diphosphate + Dihydropteroate (R03067, EC 2.5.1.15). Catalysed by dihydropteroate synthase: CFE_0090.
(11) Dihydropteroate <=> Dihydrofolate. ATP + Dihydropteroate + L-Glutamate <=> ADP + Orthophosphate + Dihydrofolate (R02237, EC 6.3.2.12, 6.3.2.17). Catalysed by dihydrofolate synthase / folylpolyglutamate synthase: CFE_1978.
(12) Dihydrofolate <=> Tetrahydrofolate. Reaction R00936 or R00939.

Reaction sequence 37 (genes listed for only part of it):
(1) 5-Phospho-alpha-D-ribose 1-diphosphate + L-Glutamine <=> 5-Phosphoribosylamine. 5-Phosphoribosylamine + Diphosphate + L-Glutamate <=> L-Glutamine + 5-Phospho-alpha-D-ribose 1-diphosphate + H2O (R01072, EC 2.4.2.14). Catalysed by amidophosphoribosyltransferase: CFE_0151.
(2) 5-Phosphoribosylamine <=> 5'-Phosphoribosylglycinamide. ATP + 5-Phosphoribosylamine + Glycine <=> ADP + Orthophosphate + 5'-Phosphoribosylglycinamide (R04144, EC 6.3.4.13). Catalysed by phosphoribosylamine---glycine ligase: CFE_0156.
(3) 5'-Phosphoribosylglycinamide <=> 5'-Phosphoribosyl-N-formylglycinamide. 10-Formyltetrahydrofolate + 5'-Phosphoribosylglycinamide <=> Tetrahydrofolate + 5'-Phosphoribosyl-N-formylglycinamide (R04325, EC 2.1.2.2). Catalysed by phosphoribosylglycinamide formyltransferase 1: CFE_0153.
(4) 5'-Phosphoribosyl-N-formylglycinamide <=> 2-(Formamido)-N1-(5'-phosphoribosyl)acetamidine. ATP + 5'-Phosphoribosyl-N-formylglycinamide + L-Glutamine + H2O <=> ADP + Orthophosphate + 2-(Formamido)-N1-(5'-phosphoribosyl)acetamidine + L-Glutamate (R04463, EC 6.3.5.3). Catalysed by phosphoribosylformylglycinamidine synthase: CFE_0146.
(5) 2-(Formamido)-N1-(5'-phosphoribosyl)acetamidine <=> Aminoimidazole ribotide. ATP + 2-(Formamido)-N1-(5'-phosphoribosyl)acetamidine <=> ADP + Orthophosphate + Aminoimidazole ribotide (R04208, EC 6.3.3.1). Catalysed by phosphoribosylformylglycinamidine cyclo-ligase: CFE_0152.
(6) Aminoimidazole ribotide <=> 5-Carboxyamino-1-(5-phospho-D-ribosyl)imidazole. Reaction R07404.
(7) 5-Carboxyamino-1-(5-phospho-D-ribosyl)imidazole <=> 1-(5-Phospho-D-ribosyl)-5-amino-4-imidazolecarboxylate (R07405, EC 5.4.99.18). Catalysed by 5-(carboxyamino)imidazole ribonucleotide mutase: CFE_0148.
(8) 1-(5-Phospho-D-ribosyl)-5-amino-4-imidazolecarboxylate <=> 1-(5'-Phosphoribosyl)-5-amino-4-(N-succinocarboxamide)-imidazole. ATP + 1-(5-Phospho-D-ribosyl)-5-amino-4-imidazolecarboxylate + L-Aspartate <=> ADP + Orthophosphate + 1-(5'-Phosphoribosyl)-5-amino-4-(N-succinocarboxamide)-imidazole (R04591, EC 6.3.2.6). Catalysed by phosphoribosylaminoimidazole-succinocarboxamide synthase: CFE_0150.
(9) 1-(5'-Phosphoribosyl)-5-amino-4-(N-succinocarboxamide)-imidazole <=> 1-(5'-Phosphoribosyl)-5-amino-4-imidazolecarboxamide. Reaction R04559.
(10) 1-(5'-Phosphoribosyl)-5-amino-4-imidazolecarboxamide <=> 1-(5'-Phosphoribosyl)-5-formamido-4-imidazolecarboxamide. 10-Formyltetrahydrofolate + 1-(5'-Phosphoribosyl)-5-amino-4-imidazolecarboxamide <=> Tetrahydrofolate + 1-(5'-Phosphoribosyl)-5-formamido-4-imidazolecarboxamide (R04560, EC 2.1.2.3). Catalysed by phosphoribosylaminoimidazolecarboxamide formyltransferase / IMP cyclohydrolase: CFE_0154.
(11) 1-(5'-Phosphoribosyl)-5-formamido-4-imidazolecarboxamide <=> IMP. IMP + H2O <=> 1-(5'-Phosphoribosyl)-5-formamido-4-imidazolecarboxamide (R01127, EC 3.5.4.10). Catalysed by phosphoribosylaminoimidazolecarboxamide formyltransferase / IMP cyclohydrolase: CFE_0154.

Reaction sequence 38 (genes listed for only part of it):
(1) L-Glutamate <=> L-Glutamyl-tRNA(Glu). tRNA(Glu) + L-Glutamate + ATP <=> L-Glutamyl-tRNA(Glu) + Diphosphate + AMP (R05578, EC 6.1.1.24). Catalysed by nondiscriminating glutamyl-tRNA synthetase: CFE_2694.
(2) L-Glutamyl-tRNA(Glu) <=> (S)-4-Amino-5-oxopentanoate. Reaction R04109 (CFE_1689), as in step 1 of reaction sequence 7.
(3) (S)-4-Amino-5-oxopentanoate <=> 5-Aminolevulinate. Reaction R02272 (CFE_1684), as in step 2 of reaction sequence 7.
(4) 5-Aminolevulinate <=> Porphobilinogen. Reaction R00036 (CFE_1686), as in step 3 of reaction sequence 7.
(5) Porphobilinogen <=> Hydroxymethylbilane. Reaction R00084 (CFE_1688), as in step 4 of reaction sequence 7.
(6) Hydroxymethylbilane <=> Uroporphyrinogen III. Reaction R03165 (CFE_1687), as in step 5 of reaction sequence 7.
(7) Uroporphyrinogen III <=> Coproporphyrinogen III. Uroporphyrinogen III <=> Coproporphyrinogen III + 4 CO2 (R03197, EC 4.1.1.37). Catalysed by uroporphyrinogen decarboxylase: CFE_0138.
(8) Coproporphyrinogen III <=> Protoporphyrinogen IX. Reaction R03220 or R06895.
(9) Protoporphyrinogen IX <=> Protoporphyrin. Protoporphyrinogen IX + 3 Oxygen <=> Protoporphyrin + 3 Hydrogen peroxide (R03222, EC 1.3.3.4). Catalysed by protoporphyrinogen/coproporphyrinogen III oxidase: CFE_0140.
(10) Protoporphyrin <=> Heme. Protoporphyrin + Fe2+ <=> Heme + 2 H+ (R00310, EC 4.98.1.1). Catalysed by protoporphyrin/coproporphyrin ferrochelatase: CFE_0139.

Reaction sequence 39 (genes listed for only part of it):
(1) GTP <=> 2,5-Diamino-6-(5-phospho-D-ribosylamino)pyrimidin-4(3H)-one. GTP + 4 H2O <=> Formate + 2,5-Diamino-6-(5-phospho-D-ribosylamino)pyrimidin-4(3H)-one + 2 Orthophosphate (R00425, EC 3.5.4.25). Catalysed by 3,4-dihydroxy 2-butanone 4-phosphate synthase / GTP cyclohydrolase II: CFE_1135.
(2) 2,5-Diamino-6-(5-phospho-D-ribosylamino)pyrimidin-4(3H)-one <=> 5-Amino-6-(5'-phosphoribosylamino)uracil. 2,5-Diamino-6-(5-phospho-D-ribosylamino)pyrimidin-4(3H)-one + H2O <=> 5-Amino-6-(5'-phosphoribosylamino)uracil + Ammonia (R03459, EC 3.5.4.26). Catalysed by diaminohydroxyphosphoribosylaminopyrimidine deaminase / 5-amino-6-(5-phosphoribosylamino)uracil reductase: CFE_1133.
(3) 5-Amino-6-(5'-phosphoribosylamino)uracil <=> 5-Amino-6-(5'-phospho-D-ribitylamino)uracil. 5-Amino-6-(5'-phospho-D-ribitylamino)uracil + NADP+ <=> 5-Amino-6-(5'-phosphoribosylamino)uracil + NADPH + H+ (R03458, EC 1.1.1.193). Catalysed by diaminohydroxyphosphoribosylaminopyrimidine deaminase / 5-amino-6-(5-phosphoribosylamino)uracil reductase: CFE_1133.
(4) 5-Amino-6-(5'-phospho-D-ribitylamino)uracil <=> 5-Amino-6-(1-D-ribitylamino)uracil. Reaction R07280.
(5) New starting compound: D-Ribulose 5-phosphate <=> L-3,4-Dihydroxybutan-2-one 4-phosphate. D-Ribulose 5-phosphate <=> L-3,4-Dihydroxybutan-2-one 4-phosphate + Formate (R07281, EC 4.1.99.12). Catalysed by 3,4-dihydroxy 2-butanone 4-phosphate synthase / GTP cyclohydrolase II: CFE_1135.
(6) 5-Amino-6-(1-D-ribitylamino)uracil + L-3,4-Dihydroxybutan-2-one 4-phosphate <=> 6,7-Dimethyl-8-(D-ribityl)lumazine. 5-Amino-6-(1-D-ribitylamino)uracil + L-3,4-Dihydroxybutan-2-one 4-phosphate <=> 6,7-Dimethyl-8-(D-ribityl)lumazine + 2 H2O + Orthophosphate (R04457, EC 2.5.1.78). Catalysed by 6,7-dimethyl-8-ribityllumazine synthase: CFE_1136.
(7) 6,7-Dimethyl-8-(D-ribityl)lumazine <=> Riboflavin. 2 6,7-Dimethyl-8-(D-ribityl)lumazine <=> Riboflavin + 5-Amino-6-(1-D-ribitylamino)uracil (R00066, EC 2.5.1.9). Catalysed by riboflavin synthase: CFE_1134.
(8) Riboflavin <=> FMN. ATP + Riboflavin <=> ADP + FMN (R00549, EC 2.7.1.26). Catalysed by riboflavin kinase / FMN adenylyltransferase: CFE_1538.
(9) FMN <=> FAD. ATP + FMN <=> Diphosphate + FAD (R00161, EC 2.7.7.2). Catalysed by riboflavin kinase / FMN adenylyltransferase: CFE_1538.

Reaction sequence 40 (genes listed for only part of it):
(1) Acetyl-CoA + Oxaloacetate <=> Citrate. Reaction R00351.
(2) Citrate <=> Isocitrate. Citrate <=> cis-Aconitate + H2O (R01325, EC 4.2.1.3). Catalysed by aconitate hydratase A / 2-methylisocitrate dehydratase: CFE_0517. Then: Isocitrate <=> cis-Aconitate + H2O (R01900, EC 4.2.1.3). Catalysed by aconitate hydratase A / 2-methylisocitrate dehydratase: CFE_0517. Alternatively: Citrate <=> Isocitrate (R01324, EC 4.2.1.3). Catalysed by aconitate hydratase A / 2-methylisocitrate dehydratase: CFE_0517.
(3) Isocitrate <=> 2-Oxoglutarate. Isocitrate + NAD+ <=> 2-Oxoglutarate + CO2 + NADH + H+ (R00709, EC 1.1.1.41). Catalysed by isocitrate dehydrogenase (NAD+): CFE_2578.
(4) 2-Oxoglutarate + Enzyme N6-(lipoyl)lysine => [Dihydrolipoyllysine-residue succinyltransferase] S-succinyldihydrolipoyllysine. Reaction R00621 then R03316 or R01700.
(5) [Dihydrolipoyllysine-residue succinyltransferase] S-succinyldihydrolipoyllysine => Succinyl-CoA + Enzyme N6-(dihydrolipoyl)lysine. Reaction R02570.
(6) Enzyme N6-(dihydrolipoyl)lysine <=> Enzyme N6-(lipoyl)lysine. Enzyme N6-(dihydrolipoyl)lysine + NAD+ <=> Enzyme N6-(lipoyl)lysine + NADH + H+ (R07618, EC 1.8.1.4). Catalysed by dihydrolipoyl dehydrogenase: CFE_2278.
  Alternative to steps 4-5: 2-Oxoglutarate <=> Succinyl-CoA. 2 Reduced ferredoxin + Succinyl-CoA + CO2 + 2 H+ <=> 2 Oxidized ferredoxin + 2-Oxoglutarate + CoA (R01197, EC 1.2.7.11, 1.2.7.3). Catalysed by 2-oxoglutarate/2-oxoacid ferredoxin oxidoreductase subunit alpha: CFE_0869, CFE_1346; 2-oxoglutarate/2-oxoacid ferredoxin oxidoreductase subunit beta: CFE_0870, CFE_1347.
(7) Succinyl-CoA <=> Succinate. Reaction R00405 or R00432 or R00727 or R10343.
(8) Succinate <=> Fumarate. Quinone + Succinate <=> Hydroquinone + Fumarate (R02164, EC 1.3.5.1). Catalysed by succinate dehydrogenase flavoprotein subunit: CFE_1727; succinate dehydrogenase iron-sulfur subunit: CFE_1726; succinate dehydrogenase cytochrome b subunit: CFE_1728, CFE_2119.
(9) Fumarate <=> (S)-Malate. (S)-Malate <=> Fumarate + H2O (R01082, EC 4.2.1.2). Catalysed by fumarate hydratase subunit alpha: CFE_1458; fumarate hydratase subunit beta: CFE_1459.
(10) (S)-Malate <=> Oxaloacetate. Reaction R00342 or R00361.

Reaction sequence 41 (genes listed for only part of it):
(1) Cob(II)yrinate a,c diamide <=> Adenosyl cobyrinate a,c diamide. Reaction R12184.
(2) Adenosyl cobyrinate a,c diamide <=> Adenosyl cobyrinate hexaamide. Adenosyl cobyrinate a,c diamide + 4 L-Glutamine + 4 ATP + 4 H2O <=> Adenosyl cobyrinate hexaamide + 4 L-Glutamate + 4 Orthophosphate + 4 ADP (R05225, EC 6.3.5.10). Catalysed by adenosylcobyric acid synthase: CFE_1378.
(3) Adenosyl cobyrinate hexaamide <=> Adenosyl cobinamide. ATP + Adenosyl cobyrinate hexaamide + (R)-1-Aminopropan-2-ol <=> ADP + Orthophosphate + Adenosyl cobinamide (R07302, EC 6.3.1.10). Catalysed by adenosylcobinamide-phosphate synthase: CFE_1379.
(4) Adenosyl cobinamide <=> Adenosyl cobinamide phosphate. Adenosyl cobinamide + ATP <=> Adenosyl cobinamide phosphate + ADP (R05221, EC 2.7.1.156). Catalysed by adenosylcobinamide kinase / adenosylcobinamide-phosphate guanylyltransferase: CFE_1377. Alternatively: Adenosyl cobinamide + GTP <=> Adenosyl cobinamide phosphate + GDP (R06558, EC 2.7.1.156). Catalysed by adenosylcobinamide kinase / adenosylcobinamide-phosphate guanylyltransferase: CFE_1377.
  Alternative to steps 3-4: Adenosyl cobyrinate hexaamide <=> Adenosyl cobinamide phosphate. Adenosyl cobyrinate hexaamide + D-1-Aminopropan-2-ol O-phosphate + ATP <=> Adenosyl cobinamide phosphate + ADP + Orthophosphate (R06529, EC 6.3.1.10). Catalysed by adenosylcobinamide-phosphate synthase: CFE_1379.

Name of this pathway: Metabolic pathways - Carboxydocella thermautotrophica
KEGG pathway cthm01100
